Fatty acid oxidation in Staphylococcus aureus M1481
Subsystem of AGORA2 Staphylococcus aureus M1481, a genome-scale metabolic model of Staphylococcus aureus M1481, version 2.01. It holds 9 reactions and 8 genes.

- Acetyl-CoA + Butanoyl-CoA ⇌ 3-Oxohexanoyl-CoA + CoA in the cytosol. acetyl-CoA C-acyltransferase (butanoyl-CoA) (r) (EC 2.3.1.16), encoded by (UEA_RS04405 or UEA_RS16085 or UEA_RS16685) or (UEA_RS16685 or UEA_RS04405).
- Acetyl-CoA + Hexanoyl-CoA (n-C6:0CoA) ⇌ 3-Oxooctanoyl-CoA + CoA in the cytosol. acetyl-CoA C-acyltransferase (hexanoyl-CoA) (r) (EC 2.3.1.16), encoded by UEA_RS16085 or UEA_RS04405 or UEA_RS16685.
- Acetyl-CoA + Octanoyl-CoA (n-C8:0CoA) ⇌ 3-Oxodecanoyl-CoA + CoA in the cytosol. acetyl-CoA C-acyltransferase (octanoyl-CoA) (r) (EC 2.3.1.16), encoded by UEA_RS16685 or UEA_RS16085 or UEA_RS04405.
- Acetyl-CoA + Decanoyl-CoA (n-C10:0CoA) ⇌ 3-Oxododecanoyl-CoA + CoA in the cytosol. acetyl-CoA C-acyltransferase (decanoyl-CoA) (r) (EC 2.3.1.16), encoded by UEA_RS16085 or UEA_RS04405 or UEA_RS16685.
- Acetyl-CoA + Dodecanoyl-CoA (n-C12:0CoA) ⇌ 3-Oxotetradecanoyl-CoA + CoA in the cytosol. acetyl-CoA C-acyltransferase (dodecanoyl-CoA) (r) (EC 2.3.1.16), encoded by UEA_RS04405 or UEA_RS16085 or UEA_RS16685.
- Acetyl-CoA + Tetradecanoyl-CoA (n-C14:0CoA) ⇌ 3-oxopalmitoyl-CoA(4-) + CoA in the cytosol. acetyl-CoA C-acyltransferase (tetradecanoyl-CoA) (r) (EC 2.3.1.16), encoded by UEA_RS16685 or UEA_RS16085 or UEA_RS04405.
- Acetyl-CoA + ATP + Bicarbonate → ADP + H+ + Malonyl-CoA + phosphate in the cytosol. Acetyl Coenzyme A Carboxylase (EC 6.4.1.2), encoded by UEA_RS09250 or UEA_RS09255.
- acyl carrier protein + Malonyl-CoA ⇌ CoA + Malonyl-[acyl-carrier protein] in the cytosol. Malonyl Coenzyme A-Acp Transacylase (EC 2.3.1.85), encoded by UEA_RS07400.
- acyl carrier protein + Acetyl-CoA ⇌ Acetyl-ACP + CoA in the cytosol. Acetyl Coenzyme A Acp Transacylase (EC 2.3.1.38), encoded by UEA_RS06180 and UEA_RS06185.

Genes: UEA_RS04405, UEA_RS16085, UEA_RS16685, UEA_RS09250, UEA_RS09255, UEA_RS06180, UEA_RS06185, UEA_RS07400